Cardiolipin Biosynthesis CL(14:0/20:0/a-21:0/24:0) (PW203319)

Organism: Homo sapiens
Category: Metabolic

Description
Cardiolipin (CL) is an important component of the inner mitochondrial membrane where it constitutes about 20% of the total lipid composition. It is essential for the optimal function of numerous enzymes that are involved in mitochondrial energy metabolism (Wikipedia). Cardiolipin biosynthesis occurs mainly in the mitochondria, but there also exists an alternative synthesis route for CDP-diacylglycerol that takes place in the endoplasmic reticulum. This second route may supplement this pathway. All membrane-localized enzymes are coloured dark green in the image. First, dihydroxyacetone phosphate (or glycerone phosphate) from glycolysis is used by the cytosolic enzyme glycerol-3-phosphate dehydrogenase [NAD(+)] to synthesize sn-glycerol 3-phosphate. Second, the mitochondrial outer membrane enzyme glycerol-3-phosphate acyltransferase esterifies an acyl-group to the sn-1 position of sn-glycerol 3-phosphate to form 1-acyl-sn-glycerol 3-phosphate (lysophosphatidic acid or LPA). Third, the enzyme 1-acyl-sn-glycerol-3-phosphate acyltransferase converts LPA into phosphatidic acid (PA or 1,2-diacyl-sn-glycerol 3-phosphate) by esterifying an acyl-group to the sn-2 position of the glycerol backbone. PA is then transferred to the inner mitochondrial membrane to continue cardiolipin synthesis. Fourth, magnesium-dependent phosphatidate cytidylyltransferase catalyzes the conversion of PA into CDP-diacylglycerol. Fifth, CDP-diacylglycerol--glycerol-3-phosphate 3-phosphatidyltransferase synthesizes phosphatidylglycerophosphate (PGP). Sixth, phosphatidylglycerophosphatase and protein-tyrosine phosphatase dephosphorylates PGP to form phosphatidylglycerol (PG). Last, cardiolipin synthase catalyzes the synthesis of cardiolipin by transferring a phosphatidyl group from a second CDP-diacylglycerol to PG. It requires a divalent metal cation cofactor.

References
PMID 16678169, PMID 21173190, PMID 22409430, PMID 16460752